One subsystem of L_vaginalis (behzadk/ParaGEM), a genome-scale metabolic model of an organism or community that the file does not name: 6 reactions and 3 genes.
The model file names no subsystems; reactions are grouped by the subsystem or pathway that their identifiers have in BiGG, VMH, KEGG or MetaCyc, so a group may be only a fragment of its pathway.

- ATP + R Mevalonate => ADP + H+ + R 5 Phosphomevalonate in the cytosol. Mevalonate kinase  atp (EC 2.7.1.36), encoded by EEJ41269_1.
- ATP + R 5 Phosphomevalonate => ADP + R 5 Diphosphomevalonate in the cytosol. Phosphomevalonate kinase (EC 2.7.4.2), encoded by EEJ41267_1.
- ATP + R 5 Diphosphomevalonate => ADP + CO2 + Isopentenyl diphosphate + Phosphate in the cytosol. Diphosphomevalonate decarboxylase (EC 4.1.1.33), encoded by EEJ41268_1.
- CTP + R Mevalonate => CDP + H+ + R 5 Phosphomevalonate in the cytosol. Mevalonate kinase  ctp (EC 2.7.1.36), encoded by EEJ41269_1.
- GTP + R Mevalonate => GDP + H+ + R 5 Phosphomevalonate in the cytosol. Mevalonate kinase  gtp (EC 2.7.1.36), encoded by EEJ41269_1.
- UTP + R Mevalonate => H+ + UDP + R 5 Phosphomevalonate in the cytosol. Mevalonate kinase  utp (EC 2.7.1.36), encoded by EEJ41269_1.

Subsystem: Sterol Biosynthesis